# Biosynthesis of secondary metabolites - Capnocytophaga sp. H4358 (part 1 of 2)
KEGG pathway caph01110
Organism: Capnocytophaga sp. H4358 (Prokaryotes > Bacteria > Bacteroidota > Capnocytophaga)
Derived from the reference map by orthology, which does not show that the pathway is active here.
Class: Pathway map

[Valine/isoleucine biosynthesis, pyruvate => valine / 2-oxobutanoate => isoleucine (module M00019, complete in this genome)]
Step 1: Pyruvate <=> (S)-2-Acetolactate. (S)-2-Acetolactate + CO2 <=> 2 Pyruvate (R00226, EC 2.2.1.6). Catalysed by acetolactate synthase I/II/III large subunit: ilvB (CGC49_01340); acetolactate synthase I/III small subunit: ilvN (CGC49_01335).
Step 2: (S)-2-Acetolactate <=> 3-Hydroxy-3-methyl-2-oxobutanoic acid (R05071, EC 1.1.1.86). Catalysed by ketol-acid reductoisomerase: CGC49_01330.
Step 3: 3-Hydroxy-3-methyl-2-oxobutanoic acid <=> (R)-2,3-Dihydroxy-3-methylbutanoate. (R)-2,3-Dihydroxy-3-methylbutanoate + NADP+ <=> 3-Hydroxy-3-methyl-2-oxobutanoic acid + NADPH + H+ (R04440, EC 1.1.1.86). Catalysed by ketol-acid reductoisomerase: CGC49_01330.
- Alternative to steps 2-3: (S)-2-Acetolactate => (R)-2,3-Dihydroxy-3-methylbutanoate. (R)-2,3-Dihydroxy-3-methylbutanoate + NADP+ <=> (S)-2-Acetolactate + NADPH + H+ (R04439, EC 1.1.1.86). Catalysed by ketol-acid reductoisomerase: CGC49_01330.
Step 4: (R)-2,3-Dihydroxy-3-methylbutanoate <=> 3-Methyl-2-oxobutanoic acid. (R)-2,3-Dihydroxy-3-methylbutanoate <=> 3-Methyl-2-oxobutanoic acid + H2O (R04441, EC 4.2.1.9). Catalysed by dihydroxy-acid dehydratase: ilvD (CGC49_01350).
Step 5: 3-Methyl-2-oxobutanoic acid <=> L-Valine. L-Valine + 2-Oxoglutarate <=> 3-Methyl-2-oxobutanoic acid + L-Glutamate (R01214, EC 2.6.1.42). Catalysed by branched-chain amino acid aminotransferase: CGC49_09910, CGC49_10450.
Step 6: New starting compound: 2-Oxobutanoate <=> (S)-2-Aceto-2-hydroxybutanoate. Pyruvate + 2-Oxobutanoate <=> (S)-2-Aceto-2-hydroxybutanoate + CO2 (R08648, EC 2.2.1.6). Catalysed by acetolactate synthase I/II/III large subunit: ilvB; acetolactate synthase I/III small subunit: ilvN.
Step 7: (S)-2-Aceto-2-hydroxybutanoate <=> (R)-3-Hydroxy-3-methyl-2-oxopentanoate (R05069, EC 1.1.1.86). Catalysed by ketol-acid reductoisomerase: CGC49_01330.
Step 8: (R)-3-Hydroxy-3-methyl-2-oxopentanoate <=> (R)-2,3-Dihydroxy-3-methylpentanoate. (R)-2,3-Dihydroxy-3-methylpentanoate + NADP+ <=> (R)-3-Hydroxy-3-methyl-2-oxopentanoate + NADPH + H+ (R05068, EC 1.1.1.86). Catalysed by ketol-acid reductoisomerase: CGC49_01330.
Step 9: (R)-2,3-Dihydroxy-3-methylpentanoate <=> (S)-3-Methyl-2-oxopentanoic acid. (R)-2,3-Dihydroxy-3-methylpentanoate <=> (S)-3-Methyl-2-oxopentanoic acid + H2O (R05070, EC 4.2.1.9). Catalysed by dihydroxy-acid dehydratase: ilvD.
Step 10: (S)-3-Methyl-2-oxopentanoic acid <=> L-Isoleucine. L-Isoleucine + 2-Oxoglutarate <=> (S)-3-Methyl-2-oxopentanoic acid + L-Glutamate (R02199, EC 2.6.1.42). Catalysed by branched-chain amino acid aminotransferase: CGC49_09910, CGC49_10450.

[Heme biosynthesis, plants and bacteria, glutamate => heme (module M00121, complete in this genome)]
Step 1: L-Glutamate <=> L-Glutamyl-tRNA(Glu). tRNA(Glu) + L-Glutamate + ATP <=> L-Glutamyl-tRNA(Glu) + Diphosphate + AMP (R05578, EC 6.1.1.17). Catalysed by glutamyl-tRNA synthetase: CGC49_03615.
Step 2: L-Glutamyl-tRNA(Glu) <=> (S)-4-Amino-5-oxopentanoate. L-Glutamyl-tRNA(Glu) + NADPH + H+ <=> (S)-4-Amino-5-oxopentanoate + tRNA(Glu) + NADP+ (R04109, EC 1.2.1.70). Catalysed by glutamyl-tRNA reductase: hemA (CGC49_08520).
Step 3: (S)-4-Amino-5-oxopentanoate <=> 5-Aminolevulinate. 5-Aminolevulinate <=> (S)-4-Amino-5-oxopentanoate (R02272, EC 5.4.3.8). Catalysed by glutamate-1-semialdehyde 2,1-aminomutase: hemL (CGC49_10190).
Step 4: 5-Aminolevulinate <=> Porphobilinogen. 2 5-Aminolevulinate <=> Porphobilinogen + 2 H2O (R00036, EC 4.2.1.24). Catalysed by porphobilinogen synthase: CGC49_07505.
Step 5: Porphobilinogen <=> Hydroxymethylbilane. 4 Porphobilinogen + H2O <=> Hydroxymethylbilane + 4 Ammonia (R00084, EC 2.5.1.61). Catalysed by hydroxymethylbilane synthase: CGC49_08215.
Step 6: Hydroxymethylbilane <=> Uroporphyrinogen III. Hydroxymethylbilane <=> Uroporphyrinogen III + H2O (R03165, EC 4.2.1.75). Catalysed by uroporphyrinogen-III synthase: CGC49_06275, CGC49_08425.
Step 7: Uroporphyrinogen III <=> Coproporphyrinogen III. Uroporphyrinogen III <=> Coproporphyrinogen III + 4 CO2 (R03197, EC 4.1.1.37). Catalysed by uroporphyrinogen decarboxylase: hemE (CGC49_00630).
Step 8: Coproporphyrinogen III <=> Protoporphyrinogen IX. Coproporphyrinogen III + 2 S-Adenosyl-L-methionine <=> Protoporphyrinogen IX + 2 CO2 + 2 L-Methionine + 2 5'-Deoxyadenosine (R06895, EC 1.3.98.3). Catalysed by oxygen-independent coproporphyrinogen III oxidase: hemN (CGC49_02390).
Step 9: Protoporphyrinogen IX <=> Protoporphyrin. Protoporphyrinogen IX + 3 Quinone <=> Protoporphyrin + 3 Hydroquinone (R09489, EC 1.3.5.3). Catalysed by menaquinone-dependent protoporphyrinogen oxidase: CGC49_01750.
Step 10: Protoporphyrin <=> Heme. Protoporphyrin + Fe2+ <=> Heme + 2 H+ (R00310, EC 4.98.1.1). Catalysed by protoporphyrin/coproporphyrin ferrochelatase: CGC49_01745.

[dTDP-L-Rha biosynthesis, Glc-1P => dTDP-L-Rha (module M00793, complete in this genome)]
Step 1: D-Glucose 1-phosphate <=> dTDP-glucose. dTTP + D-Glucose 1-phosphate <=> Diphosphate + dTDP-glucose (R02328, EC 2.7.7.24). Catalysed by glucose-1-phosphate thymidylyltransferase: rfbA (CGC49_03850).
Step 2: dTDP-glucose <=> dTDP-4-oxo-6-deoxy-D-glucose. dTDP-glucose <=> dTDP-4-oxo-6-deoxy-D-glucose + H2O (R06513, EC 4.2.1.46). Catalysed by dTDP-glucose 4,6-dehydratase: rfbB (CGC49_03875), CGC49_06270.
Step 3: dTDP-4-oxo-6-deoxy-D-glucose <=> dTDP-4-dehydro-beta-L-rhamnose (R06514, EC 5.1.3.13). Catalysed by dTDP-4-dehydrorhamnose 3,5-epimerase: rfbC (CGC49_03860).
Step 4: dTDP-4-dehydro-beta-L-rhamnose <=> dTDP-L-rhamnose. dTDP-L-rhamnose + NADP+ <=> dTDP-4-dehydro-beta-L-rhamnose + NADPH + H+ (R02777, EC 1.1.1.133). Catalysed by dTDP-4-dehydrorhamnose reductase: rfbD (CGC49_03865).

[C10-C20 isoprenoid biosynthesis, bacteria (module M00364, complete in this genome)]
Step 1: Dimethylallyl diphosphate + Isopentenyl diphosphate <=> Geranyl diphosphate. Dimethylallyl diphosphate + Isopentenyl diphosphate <=> Diphosphate + Geranyl diphosphate (R01658, EC 2.5.1.1). Catalysed by geranylgeranyl diphosphate synthase, type II: CGC49_01370.
Step 2: Geranyl diphosphate + Isopentenyl diphosphate <=> trans,trans-Farnesyl diphosphate. Geranyl diphosphate + Isopentenyl diphosphate <=> Diphosphate + trans,trans-Farnesyl diphosphate (R02003, EC 2.5.1.10). Catalysed by geranylgeranyl diphosphate synthase, type II: CGC49_01370.
Step 3: trans,trans-Farnesyl diphosphate + Isopentenyl diphosphate <=> Geranylgeranyl diphosphate. trans,trans-Farnesyl diphosphate + Isopentenyl diphosphate <=> Diphosphate + Geranylgeranyl diphosphate (R02061, EC 2.5.1.29). Catalysed by geranylgeranyl diphosphate synthase, type II: CGC49_01370.

[Cysteine biosynthesis, serine => cysteine (module M00021, complete in this genome)]
Step 1: L-Serine <=> O-Acetyl-L-serine. L-Serine + Acetyl-CoA <=> O-Acetyl-L-serine + CoA (R00586, EC 2.3.1.30). Catalysed by serine O-acetyltransferase: CGC49_09800.
Step 2: O-Acetyl-L-serine + Hydrogen sulfide <=> L-Cysteine. O-Acetyl-L-serine + Hydrogen sulfide <=> L-Cysteine + Acetate (R00897, EC 2.5.1.47). Catalysed by cysteine synthase: cysK (CGC49_09795).

[Riboflavin biosynthesis, plants and bacteria, GTP => riboflavin/FMN/FAD (module M00125, partly present)]
Step 1: GTP <=> 2,5-Diamino-6-(5-phospho-D-ribosylamino)pyrimidin-4(3H)-one. GTP + 4 H2O <=> Formate + 2,5-Diamino-6-(5-phospho-D-ribosylamino)pyrimidin-4(3H)-one + 2 Orthophosphate (R00425, EC 3.5.4.25). Catalysed by 3,4-dihydroxy 2-butanone 4-phosphate synthase / GTP cyclohydrolase II: ribB (CGC49_00070).
Step 2: 2,5-Diamino-6-(5-phospho-D-ribosylamino)pyrimidin-4(3H)-one <=> 5-Amino-6-(5'-phosphoribosylamino)uracil. 2,5-Diamino-6-(5-phospho-D-ribosylamino)pyrimidin-4(3H)-one + H2O <=> 5-Amino-6-(5'-phosphoribosylamino)uracil + Ammonia (R03459, EC 3.5.4.26). Catalysed by diaminohydroxyphosphoribosylaminopyrimidine deaminase / 5-amino-6-(5-phosphoribosylamino)uracil reductase: ribD (CGC49_02220).
Step 3: 5-Amino-6-(5'-phosphoribosylamino)uracil <=> 5-Amino-6-(5'-phospho-D-ribitylamino)uracil. 5-Amino-6-(5'-phospho-D-ribitylamino)uracil + NADP+ <=> 5-Amino-6-(5'-phosphoribosylamino)uracil + NADPH + H+ (R03458, EC 1.1.1.193). Catalysed by diaminohydroxyphosphoribosylaminopyrimidine deaminase / 5-amino-6-(5-phosphoribosylamino)uracil reductase: ribD.
Step 4: 5-Amino-6-(5'-phospho-D-ribitylamino)uracil <=> 5-Amino-6-(1-D-ribitylamino)uracil. Reaction R07280. No gene is listed for this step.
Step 5: New starting compound: D-Ribulose 5-phosphate <=> L-3,4-Dihydroxybutan-2-one 4-phosphate. D-Ribulose 5-phosphate <=> L-3,4-Dihydroxybutan-2-one 4-phosphate + Formate (R07281, EC 4.1.99.12). Catalysed by 3,4-dihydroxy 2-butanone 4-phosphate synthase / GTP cyclohydrolase II: ribB.
Step 6: 5-Amino-6-(1-D-ribitylamino)uracil + L-3,4-Dihydroxybutan-2-one 4-phosphate <=> 6,7-Dimethyl-8-(D-ribityl)lumazine. 5-Amino-6-(1-D-ribitylamino)uracil + L-3,4-Dihydroxybutan-2-one 4-phosphate <=> 6,7-Dimethyl-8-(D-ribityl)lumazine + 2 H2O + Orthophosphate (R04457, EC 2.5.1.78). Catalysed by 6,7-dimethyl-8-ribityllumazine synthase: CGC49_04345.
Step 7: 6,7-Dimethyl-8-(D-ribityl)lumazine <=> Riboflavin. 2 6,7-Dimethyl-8-(D-ribityl)lumazine <=> Riboflavin + 5-Amino-6-(1-D-ribitylamino)uracil (R00066, EC 2.5.1.9). Catalysed by riboflavin synthase: CGC49_09370.
Step 8: Riboflavin <=> FMN. ATP + Riboflavin <=> ADP + FMN (R00549, EC 2.7.1.26). Catalysed by riboflavin kinase / FMN adenylyltransferase: ribF (CGC49_01225).
Step 9: FMN <=> FAD. ATP + FMN <=> Diphosphate + FAD (R00161, EC 2.7.7.2). Catalysed by riboflavin kinase / FMN adenylyltransferase: ribF.

[Menaquinone biosynthesis, chorismate (+ polyprenyl-PP) => menaquinol (module M00116, partly present)]
Step 1: Chorismate <=> Isochorismate (R01717, EC 5.4.4.2). Catalysed by isochorismate synthase: CGC49_02590.
Step 2: Isochorismate <=> 2-Succinyl-5-enolpyruvyl-6-hydroxy-3-cyclohexene-1-carboxylate. Isochorismate + 2-Oxoglutarate <=> 2-Succinyl-5-enolpyruvyl-6-hydroxy-3-cyclohexene-1-carboxylate + CO2 (R08165, EC 2.2.1.9). Catalysed by 2-succinyl-5-enolpyruvyl-6-hydroxy-3-cyclohexene-1-carboxylate synthase: CGC49_09670.
Step 3: 2-Succinyl-5-enolpyruvyl-6-hydroxy-3-cyclohexene-1-carboxylate <=> (1R,6R)-6-Hydroxy-2-succinylcyclohexa-2,4-diene-1-carboxylate. Reaction R08166. No gene is listed for this step.
Step 4: (1R,6R)-6-Hydroxy-2-succinylcyclohexa-2,4-diene-1-carboxylate <=> 2-Succinylbenzoate. 2-Succinylbenzoate + H2O <=> (1R,6R)-6-Hydroxy-2-succinylcyclohexa-2,4-diene-1-carboxylate (R04031, EC 4.2.1.113). Catalysed by o-succinylbenzoate synthase: CGC49_10610.
Step 5: 2-Succinylbenzoate <=> 2-Succinylbenzoyl-CoA. ATP + 2-Succinylbenzoate + CoA <=> AMP + Diphosphate + 2-Succinylbenzoyl-CoA (R04030, EC 6.2.1.26). Catalysed by o-succinylbenzoate---CoA ligase: CGC49_01420.
Step 6: 2-Succinylbenzoyl-CoA <=> 1,4-Dihydroxy-2-naphthoyl-CoA. 2-Succinylbenzoyl-CoA <=> 1,4-Dihydroxy-2-naphthoyl-CoA + H2O (R07263, EC 4.1.3.36). Catalysed by naphthoate synthase: CGC49_09150.
Step 7: 1,4-Dihydroxy-2-naphthoyl-CoA <=> 1,4-Dihydroxy-2-naphthoate. 1,4-Dihydroxy-2-naphthoyl-CoA + H2O <=> 1,4-Dihydroxy-2-naphthoate + CoA (R07262, EC 3.1.2.28). Catalysed by 1,4-dihydroxy-2-naphthoyl-CoA hydrolase: CGC49_02595.
Step 8: 1,4-Dihydroxy-2-naphthoate + all-trans-Polyprenyl diphosphate <=> Demethylmenaquinol. all-trans-Polyprenyl diphosphate + 1,4-Dihydroxy-2-naphthoate <=> Demethylmenaquinol + Diphosphate + CO2 (R10757, EC 2.5.1.74). Catalysed by 1,4-dihydroxy-2-naphthoate polyprenyltransferase: CGC49_07655.
Step 9: Demethylmenaquinol <=> Menaquinol. Demethylmenaquinol + S-Adenosyl-L-methionine <=> Menaquinol + S-Adenosyl-L-homocysteine (R09736, EC 2.1.1.163). Catalysed by demethylmenaquinone methyltransferase / 2-methoxy-6-polyprenyl-1,4-benzoquinol methylase: CGC49_08310.

[Lysine biosynthesis, DAP aminotransferase pathway, aspartate => lysine (module M00527, partly present)]
Step 1: L-Aspartate <=> 4-Phospho-L-aspartate. ATP + L-Aspartate <=> ADP + 4-Phospho-L-aspartate (R00480, EC 2.7.2.4). Catalysed by aspartate kinase: CGC49_06745; bifunctional aspartokinase / homoserine dehydrogenase 1: CGC49_03805.
Step 2: 4-Phospho-L-aspartate <=> L-Aspartate 4-semialdehyde. L-Aspartate 4-semialdehyde + Orthophosphate + NADP+ <=> 4-Phospho-L-aspartate + NADPH + H+ (R02291, EC 1.2.1.11). Catalysed by aspartate-semialdehyde dehydrogenase: CGC49_05005.
Step 3: L-Aspartate 4-semialdehyde <=> (2S,4S)-4-Hydroxy-2,3,4,5-tetrahydrodipicolinate. L-Aspartate 4-semialdehyde + Pyruvate <=> (2S,4S)-4-Hydroxy-2,3,4,5-tetrahydrodipicolinate + H2O (R10147, EC 4.3.3.7). Catalysed by 4-hydroxy-tetrahydrodipicolinate synthase: CGC49_02240.
Step 4: (2S,4S)-4-Hydroxy-2,3,4,5-tetrahydrodipicolinate <=> 2,3,4,5-Tetrahydrodipicolinate. 2,3,4,5-Tetrahydrodipicolinate + NAD+ + H2O <=> (2S,4S)-4-Hydroxy-2,3,4,5-tetrahydrodipicolinate + NADH + H+ (R04198, EC 1.17.1.8). Catalysed by 4-hydroxy-tetrahydrodipicolinate reductase: dapB (CGC49_10470). Alternatively: 2,3,4,5-Tetrahydrodipicolinate + NADP+ + H2O <=> (2S,4S)-4-Hydroxy-2,3,4,5-tetrahydrodipicolinate + NADPH + H+ (R04199, EC 1.17.1.8). Catalysed by 4-hydroxy-tetrahydrodipicolinate reductase: dapB.
Step 5: 2,3,4,5-Tetrahydrodipicolinate <=> LL-2,6-Diaminoheptanedioate. Reaction R07613. No gene is listed for this step.
Step 6: LL-2,6-Diaminoheptanedioate <=> meso-2,6-Diaminoheptanedioate (R02735, EC 5.1.1.7). Catalysed by diaminopimelate epimerase: CGC49_09100.
Step 7: meso-2,6-Diaminoheptanedioate <=> L-Lysine. meso-2,6-Diaminoheptanedioate <=> L-Lysine + CO2 (R00451, EC 4.1.1.20). Catalysed by diaminopimelate decarboxylase: lysA (CGC49_01540).

[Shikimate pathway, phosphoenolpyruvate + erythrose-4P => chorismate (module M00022, partly present)]
Step 1: Phosphoenolpyruvate + D-Erythrose 4-phosphate <=> 2-Dehydro-3-deoxy-D-arabino-heptonate 7-phosphate. Reaction R01826. No gene is listed for this step.
Step 2: 2-Dehydro-3-deoxy-D-arabino-heptonate 7-phosphate <=> 3-Dehydroquinate. 2-Dehydro-3-deoxy-D-arabino-heptonate 7-phosphate <=> 3-Dehydroquinate + Orthophosphate (R03083, EC 4.2.3.4). Catalysed by 3-dehydroquinate synthase: aroB (CGC49_10785).
Step 3: 3-Dehydroquinate <=> 3-Dehydroshikimate. 3-Dehydroquinate <=> 3-Dehydroshikimate + H2O (R03084, EC 4.2.1.10). Catalysed by 3-dehydroquinate dehydratase II: aroQ (CGC49_01025).
Step 4: 3-Dehydroshikimate <=> Shikimate. Reaction R02413. No gene is listed for this step.
Step 5: Shikimate <=> Shikimate 3-phosphate. ATP + Shikimate <=> ADP + Shikimate 3-phosphate (R02412, EC 2.7.1.71). Catalysed by shikimate kinase: CGC49_10590.
Step 6: Shikimate 3-phosphate <=> 5-O-(1-Carboxyvinyl)-3-phosphoshikimate. Phosphoenolpyruvate + Shikimate 3-phosphate <=> Orthophosphate + 5-O-(1-Carboxyvinyl)-3-phosphoshikimate (R03460, EC 2.5.1.19). Catalysed by 3-phosphoshikimate 1-carboxyvinyltransferase: CGC49_06830.
Step 7: 5-O-(1-Carboxyvinyl)-3-phosphoshikimate <=> Chorismate. 5-O-(1-Carboxyvinyl)-3-phosphoshikimate <=> Chorismate + Orthophosphate (R01714, EC 4.2.3.5). Catalysed by chorismate synthase: CGC49_01280.

[Glyoxylate cycle (module M00012, partly present)]
Step 1: Acetyl-CoA + Oxaloacetate <=> Citrate. Citrate + CoA <=> Acetyl-CoA + H2O + Oxaloacetate (R00351, EC 2.3.3.1). Catalysed by citrate synthase: CGC49_08465.
Step 2: Citrate <=> cis-Aconitate. Citrate <=> cis-Aconitate + H2O (R01325, EC 4.2.1.3). Catalysed by aconitate hydratase: CGC49_07270.
Step 3: cis-Aconitate <=> Isocitrate. Isocitrate <=> cis-Aconitate + H2O (R01900, EC 4.2.1.3). Catalysed by aconitate hydratase: CGC49_07270.
Step 4: Isocitrate <=> Glyoxylate. Reaction R00479. No gene is listed for this step.
Step 5: Acetyl-CoA + Glyoxylate => (S)-Malate. Reaction R00472 or R00473 then R10612. No gene is listed for this step.
Step 6: (S)-Malate <=> Oxaloacetate. (S)-Malate + NAD+ <=> Oxaloacetate + NADH + H+ (R00342, EC 1.1.1.37). Catalysed by malate dehydrogenase: mdh (CGC49_04525).

[Pantothenate biosynthesis, valine/L-aspartate => pantothenate (module M00119, partly present)]
Step 1: L-Valine <=> 3-Methyl-2-oxobutanoic acid. Reaction R01214 (CGC49_09910, CGC49_10450), as in step 5 of module M00019.
Step 2: 3-Methyl-2-oxobutanoic acid <=> 2-Dehydropantoate. 5,10-Methylenetetrahydrofolate + 3-Methyl-2-oxobutanoic acid + H2O <=> Tetrahydrofolate + 2-Dehydropantoate (R01226, EC 2.1.2.11). Catalysed by 3-methyl-2-oxobutanoate hydroxymethyltransferase: panB (CGC49_00880).
Step 3: 2-Dehydropantoate <=> (R)-Pantoate. Reaction R02472. No gene is listed for this step.
Step 4: New starting compound: L-Aspartate <=> beta-Alanine. L-Aspartate <=> beta-Alanine + CO2 (R00489, EC 4.1.1.11). Catalysed by aspartate 1-decarboxylase: CGC49_00710.
Step 5: (R)-Pantoate + beta-Alanine <=> Pantothenate. ATP + (R)-Pantoate + beta-Alanine <=> AMP + Diphosphate + Pantothenate (R02473, EC 6.3.2.1). Catalysed by pantoate--beta-alanine ligase: CGC49_01835.

[Threonine biosynthesis, aspartate => homoserine => threonine (module M00018, partly present)]
Step 1: L-Aspartate <=> 4-Phospho-L-aspartate. Reaction R00480 (CGC49_06745, CGC49_03805), as in step 1 of module M00527.
Step 2: 4-Phospho-L-aspartate <=> L-Aspartate 4-semialdehyde. Reaction R02291 (CGC49_05005), as in step 2 of module M00527.
Step 3: L-Aspartate 4-semialdehyde <=> L-Homoserine. L-Homoserine + NAD+ <=> L-Aspartate 4-semialdehyde + NADH + H+ (R01773, EC 1.1.1.3). Catalysed by bifunctional aspartokinase / homoserine dehydrogenase 1: CGC49_03805. Alternatively: L-Homoserine + NADP+ <=> L-Aspartate 4-semialdehyde + NADPH + H+ (R01775, EC 1.1.1.3). Catalysed by bifunctional aspartokinase / homoserine dehydrogenase 1: CGC49_03805.
Step 4: L-Homoserine <=> O-Phospho-L-homoserine. Reaction R01771. No gene is listed for this step.
Step 5: O-Phospho-L-homoserine <=> L-Threonine. Reaction R01466. No gene is listed for this step.

[Phenylalanine biosynthesis, chorismate => phenylpyruvate => phenylalanine (module M00024, partly present)]
Step 1: Chorismate <=> Prephenate (R01715, EC 5.4.99.5). Catalysed by chorismate mutase: CGC49_09000.
Step 2: Prephenate <=> Phenylpyruvate. Prephenate <=> Phenylpyruvate + H2O + CO2 (R01373, EC 4.2.1.51). Catalysed by prephenate dehydratase: CGC49_04105.
Step 3: Phenylpyruvate <=> L-Phenylalanine. L-Phenylalanine + 2-Oxoglutarate <=> Phenylpyruvate + L-Glutamate (R00694, EC 2.6.1.1). Catalysed by aspartate aminotransferase: CGC49_10365, CGC49_10420.

[Further reactions]
- 3-Oxo-OPC8-CoA <=> OPC6-CoA. OPC6-CoA + Acetyl-CoA <=> CoA + 3-Oxo-OPC8-CoA (R07891, EC 2.3.1.16). Catalysed by acetyl-CoA acyltransferase: CGC49_01220.
- 3-Oxo-OPC6-CoA <=> OPC4-CoA. OPC4-CoA + Acetyl-CoA <=> CoA + 3-Oxo-OPC6-CoA (R07895, EC 2.3.1.16). Catalysed by acetyl-CoA acyltransferase: CGC49_01220.
- 3-Oxo-OPC4-CoA <=> (+)-7-Isojasmonic acid CoA. (+)-7-Isojasmonic acid CoA + Acetyl-CoA <=> CoA + 3-Oxo-OPC4-CoA (R07899, EC 2.3.1.16). Catalysed by acetyl-CoA acyltransferase: CGC49_01220.
- Acetyl-CoA <=> Acetoacetyl-CoA. 2 Acetyl-CoA <=> CoA + Acetoacetyl-CoA (R00238, EC 2.3.1.16). Catalysed by acetyl-CoA acyltransferase: CGC49_01220.
- (S)-3-Hydroxy-3-methylglutaryl-CoA <=> (R)-Mevalonate. (R)-Mevalonate + CoA + 2 NAD+ <=> (S)-3-Hydroxy-3-methylglutaryl-CoA + 2 NADH + 2 H+ (R02081, EC 1.1.1.88). Catalysed by hydroxymethylglutaryl-CoA reductase: CGC49_02205.
- (R)-Mevalonate <=> (R)-5-Phosphomevalonate. ATP + (R)-Mevalonate <=> ADP + (R)-5-Phosphomevalonate (R02245, EC 2.7.1.36). Catalysed by mevalonate kinase: CGC49_07635.
- Isopentenyl diphosphate <=> Dimethylallyl diphosphate (R01123, EC 5.3.3.2). Catalysed by isopentenyl-diphosphate Delta-isomerase: CGC49_03600.
- Hydrogen peroxide <=> Oxygen. 2 Hydrogen peroxide <=> Oxygen + 2 H2O (R00009, EC 1.11.1.6). Catalysed by catalase: CGC49_00030.
- Glycine <=> L-Serine. 5,10-Methylenetetrahydrofolate + Glycine + H2O <=> Tetrahydrofolate + L-Serine (R00945, EC 2.1.2.1). Catalysed by glycine hydroxymethyltransferase: glyA (CGC49_00570).
- Glycine <=> Ammonia. Glycine + Tetrahydrofolate + NAD+ <=> 5,10-Methylenetetrahydrofolate + Ammonia + CO2 + NADH + H+ (R01221, EC 1.4.1.27). Catalysed by glycine cleavage system P protein (glycine dehydrogenase): gcvP (CGC49_08895); dihydrolipoyl dehydrogenase: lpdA (CGC49_01610), lpdA (CGC49_02425); glycine cleavage system T protein (aminomethyltransferase): gcvT (CGC49_01940); glycine cleavage system H protein: gcvH (CGC49_10615).
- 2-Methoxy-6-all-trans-polyprenyl-1,4-benzoquinol <=> 5-Methoxy-2-methyl-3-(all-trans-polyprenyl)benzene-1,4-diol. S-Adenosyl-L-methionine + 2-Methoxy-6-all-trans-polyprenyl-1,4-benzoquinol <=> S-Adenosyl-L-homocysteine + 5-Methoxy-2-methyl-3-(all-trans-polyprenyl)benzene-1,4-diol (R09737, EC 2.1.1.201). Catalysed by demethylmenaquinone methyltransferase / 2-methoxy-6-polyprenyl-1,4-benzoquinol methylase: CGC49_08310.
- D-Fructose 6-phosphate <=> D-Mannose 6-phosphate. D-Mannose 6-phosphate <=> D-Fructose 6-phosphate (R00772, EC 5.3.1.8). Catalysed by mannose-6-phosphate isomerase: CGC49_03670.
- D-Mannose 6-phosphate <=> D-Mannose 1-phosphate (R01818, EC 5.4.2.8). Catalysed by phosphomannomutase: glmM (CGC49_01595).
- D-Mannose 1-phosphate <=> GDP-mannose. GTP + D-Mannose 1-phosphate <=> Diphosphate + GDP-mannose (R00885, EC 2.7.7.13). Catalysed by mannose-1-phosphate guanylyltransferase: CGC49_02360.
- D-Glyceraldehyde 3-phosphate + Pyruvate <=> 1-Deoxy-D-xylulose 5-phosphate. Pyruvate + D-Glyceraldehyde 3-phosphate <=> 1-Deoxy-D-xylulose 5-phosphate + CO2 (R05636, EC 2.2.1.7). Catalysed by 1-deoxy-D-xylulose-5-phosphate synthase: CGC49_09605.
- Anthraniloyl-CoA <=> 2-Methylquinolin-4-ol. Anthraniloyl-CoA + 2 Malonyl-CoA <=> 2-Methylquinolin-4-ol + 3 CO2 + 3 CoA (R12049, EC 2.3.1.-). Catalysed by acyl carrier protein: CGC49_07680.
- Indoleglycerol phosphate <=> Indole. Indoleglycerol phosphate <=> Indole + D-Glyceraldehyde 3-phosphate (R02340, EC 4.2.1.20). Catalysed by tryptophan synthase beta chain: trpB (CGC49_06735).
- L-Methionine <=> S-Adenosyl-L-methionine. Orthophosphate + Diphosphate + S-Adenosyl-L-methionine <=> ATP + L-Methionine + H2O (R00177, EC 2.5.1.6). Catalysed by S-adenosylmethionine synthetase: CGC49_10640.
- (R)-5-Diphosphomevalonate <=> Isopentenyl diphosphate. ATP + (R)-5-Diphosphomevalonate <=> ADP + Orthophosphate + Isopentenyl diphosphate + CO2 (R01121, EC 4.1.1.33). Catalysed by diphosphomevalonate decarboxylase: CGC49_07640.
- ADP-glucose <=> Amylose. ADP-glucose + Amylose <=> ADP + Amylose (R02421, EC 2.4.1.21). Catalysed by starch synthase: CGC49_01830.
- Amylose <=> Starch (R02110, EC 2.4.1.18). Catalysed by 1,4-alpha-glucan branching enzyme: CGC49_05775.
- Ammonia <=> L-Glutamine. ATP + L-Glutamate + Ammonia <=> ADP + Orthophosphate + L-Glutamine (R00253, EC 6.3.1.2). Catalysed by glutamine synthetase: CGC49_06750.
- L-Glutamine <=> Carbamoyl phosphate. 2 ATP + L-Glutamine + HCO3- + H2O <=> 2 ADP + Orthophosphate + L-Glutamate + Carbamoyl phosphate (R00575, EC 6.3.5.5). Catalysed by carbamoyl-phosphate synthase large subunit: CGC49_09950; carbamoyl-phosphate synthase small subunit: CGC49_10020.
- Chorismate <=> Anthranilate. Chorismate + Ammonia <=> Anthranilate + Pyruvate + H2O (R00985, EC 4.1.3.27). Catalysed by anthranilate synthase component II: CGC49_08500.
- Chorismate <=> Anthranilate. Chorismate + L-Glutamine <=> Anthranilate + Pyruvate + L-Glutamate (R00986, EC 4.1.3.27). Catalysed by anthranilate synthase component II: CGC49_08500.
- Indoleglycerol phosphate <=> L-Tryptophan. L-Serine + Indoleglycerol phosphate <=> L-Tryptophan + D-Glyceraldehyde 3-phosphate + H2O (R02722, EC 4.2.1.20). Catalysed by tryptophan synthase beta chain: trpB.
